Phospholipid Biosynthesis CL(16:1(9Z)/16:1(9Z)/14:0/17:0cycw7) (SMP0001535, PW001520)

Organism: Escherichia coli
Category: Metabolite Pathway / Metabolic

Summary:
Phospholipids are membrane components in E. coli. The major phospholipids of E. coli are phosphatidylethanolamine, phosphatidylglycerol, and cardiolipin. All phospholipids contain sn-glycerol-3-phosphate esterified with fatty acids at the sn-1 and sn-2 positions. The reaction starts from a glycerone phosphate (dihydroxyacetone phosphate) produced in glycolysis. The glycerone phosphate is transformed into an sn-glycerol 3-phosphate (glycerol 3 phosphate) by NADPH-driven glycerol-3-phosphate dehydrogenase. sn-Glycerol 3-phosphate is transformed to a 1-acyl-sn-glycerol 3-phosphate (lysophosphatidic acid). This can be achieved by an sn-glycerol-3-phosphate acyltransferase that interacts either with a long-chain acyl-CoA or with an acyl-[acp]. The 1-acyl-sn-glycerol 3-phosphate is transformed into a 1,2-diacyl-sn-glycerol 3-phosphate (phosphatidic acid) through a 1-acylglycerol-3-phosphate O-acyltransferase. This compound is then converted into a CPD-diacylglycerol through a CTP phosphatidate cytididyltransferase. CPD-diacylglycerol can be transformed either into an L-1-phosphatidylserine or an L-1-phosphatidylglycerol-phosphate through a phosphatidylserine synthase or a phosphatidylglycerophosphate synthase, respectively. The L-1-phosphatidylserine transforms into L-1-phosphatidylethanolamine through a phosphatidylserine decarboxylase. On the other hand, L-1-phosphatidylglycerol-phosphate gets transformed into an L-1-phosphatidyl-glycerol through a phosphatidylglycerophosphatase. These 2 products combine to produce a cardiolipin and an ethanolamine. The L-1 phosphatidyl-glycerol can also interact with cardiolipin synthase resulting in a glycerol and a cardiolipin.

Steps:
1. Dihydroxyacetone phosphate + Hydrogen Ion + NADPH => NADP + Glycerol 3-phosphate; catalysed by glycerol-3-phosphate dehydrogenase (aerobic) (gpsA); EC 1.1.1.94
2. Acyl carrier protein (acpP) + Glycerol 3-phosphate => Acyl carrier protein (acpP) + LPA(18:1(9Z)/0:0); catalysed by Glycerol-3-phosphate acyltransferase (plsB)
3. LPA(18:1(9Z)/0:0) + Stearoyl-CoA => Coenzyme A + DG(19:1(9Z)/18:1(9Z)/0:0); catalysed by 1-acyl-sn-glycerol-3-phosphate acyltransferase (plsC)
4. Cytidine triphosphate + Hydrogen Ion + DG(19:1(9Z)/18:1(9Z)/0:0) => CDP-DG(19:1(9Z)/18:1(9Z)) + Pyrophosphate; catalysed by Phosphatidate cytidylyltransferase (cdsA)
5. CDP-DG(19:1(9Z)/18:1(9Z)) + Glycerol 3-phosphate => Cytidine monophosphate + Hydrogen Ion + PGP(18:1(9Z)/18:1(9Z)); catalysed by CDP-diacylglycerol--glycerol-3-phosphate 3-phosphatidyltransferase (pgsA)
6. CDP-DG(19:1(9Z)/18:1(9Z)) + L-Serine => Cytidine monophosphate + Hydrogen Ion + PS(19:iso/18:1(9Z)); catalysed by CDP-diacylglycerol--serine O-phosphatidyltransferase (pssA)
7. Acyl carrier protein (acpP) + LPA(18:1(9Z)/0:0) => Acyl carrier protein (acpP) + DG(19:1(9Z)/18:1(9Z)/0:0); catalysed by 1-acyl-sn-glycerol-3-phosphate acyltransferase (plsC)
8. Octadecenoyl-CoA (N-C18:1CoA) + Glycerol 3-phosphate => Coenzyme A + LPA(18:1(9Z)/0:0); catalysed by Glycerol-3-phosphate acyltransferase (plsB)
9. PS(14:0/17:0) + Hydrogen Ion => PE(14:0/17:0cycw7c) + Carbon dioxide; catalysed by Phosphatidylserine decarboxylase proenzyme (psd)
10. PGP(16:1(9Z)/16:1(9Z)) + Water => PG(16:1(9Z)/16:1(9Z)) + Phosphate; catalysed by phosphatidylglycerophosphatase (pgpB, pgpA)
11. PE(14:0/17:0cycw7c) + PG(16:1(9Z)/16:1(9Z)) => Ethanolamine + CL(16:1(9Z)/16:1(9Z)/14:0/17:0cycw7c); catalysed by cardiolipin synthase c (clsC)

Linked pathways:
glycolysis and pyruvate dehydrogenase (SMP00807)

Proteins:
1-acyl-sn-glycerol-3-phosphate acyltransferase (plsC, P26647); Glycerol-3-phosphate dehydrogenase [NAD(P)+] (gpsA, P0A6S7); Phosphatidylglycerophosphatase A (pgpA, P18200); CDP-diacylglycerol--serine O-phosphatidyltransferase (pssA, P23830); Acyl carrier protein (acpP, P0A6A8); Glycerol-3-phosphate acyltransferase (plsB, P0A7A7); CDP-diacylglycerol--glycerol-3-phosphate 3-phosphatidyltransferase (pgsA, P0ABF8); cardiolipin synthase c (clsC, P75919); Phosphatidate cytidylyltransferase (cdsA, P0ABG1); Phosphatidylserine decarboxylase proenzyme (psd, P0A8K1); Phosphatidylglycerophosphatase B (pgpB, P0A924)

Metabolites:
CDP-DG(19:1(9Z)/18:1(9Z)); CL(16:1(9Z)/16:1(9Z)/14:0/17:0cycw7c); Carbon dioxide; Coenzyme A; Cytidine monophosphate; Cytidine triphosphate; DG(19:1(9Z)/18:1(9Z)/0:0); Dihydroxyacetone phosphate; Ethanolamine; Glycerol 3-phosphate; Hydrogen Ion; L-Serine; LPA(18:1(9Z)/0:0); NADP; NADPH; Octadecenoyl-CoA (N-C18:1CoA); PE(14:0/17:0cycw7c); PG(16:1(9Z)/16:1(9Z)); PGP(16:1(9Z)/16:1(9Z)); PGP(18:1(9Z)/18:1(9Z)); PS(14:0/17:0); PS(19:iso/18:1(9Z)); Phosphate; Pyrophosphate; Stearoyl-CoA; Water

References:
PMID 26443744, PMID 8041620, PMID 9278503, PMID 16738553, PMID 10074094, PMID 6251087, PMID 6997313, PMID 1557036, PMID 2995358, PMID 2002065, PMID 9205837, PMID 3042771, PMID 7610040, PMID 3003065, PMID 8195097, PMID 9097040, PMID 2846511, PMID 8940025